Cardiolipin Biosynthesis CL(a-13:0/i-17:0/i-12:0/a-17:0) (SMP0046979, PW047885)

Organism: Homo sapiens
Category: Disease

Description:
Cardiolipin (CL) is an important component of the inner mitochondrial membrane where it constitutes about 20% of the total lipid composition. It is essential for the optimal function of numerous enzymes that are involved in mitochondrial energy metabolism. (Wikipedia) Cardiolipin biosynthesis occurs mainly in the mitochondria, but there also exists an alternative synthesis route for CDP-diacylglycerol that takes place in the endoplasmic reticulum. This second route may supplement this pathway. All membrane-localized enzymes are coloured dark green in the image. First, dihydroxyacetone phosphate (or glycerone phosphate) from glycolysis is used by the cytosolic enzyme glycerol-3-phosphate dehydrogenase [NAD(+)] to synthesize sn-glycerol 3-phosphate. Second, the mitochondrial outer membrane enzyme glycerol-3-phosphate acyltransferase esterifies an acyl-group to the sn-1 position of sn-glycerol 3-phosphate to form 1-acyl-sn-glycerol 3-phosphate (lysophosphatidic acid or LPA). Third, the enzyme 1-acyl-sn-glycerol-3-phosphate acyltransferase converts LPA into phosphatidic acid (PA or 1,2-diacyl-sn-glycerol 3-phosphate) by esterifying an acyl-group to the sn-2 position of the glycerol backbone. PA is then transferred to the inner mitochondrial membrane to continue cardiolipin synthesis. Fourth, magnesium-dependent phosphatidate cytidylyltransferase catalyzes the conversion of PA into CDP-diacylglycerol. Fifth, CDP-diacylglycerol--glycerol-3-phosphate 3-phosphatidyltransferase synthesizes phosphatidylglycerophosphate (PGP). Sixth, phosphatidylglycerophosphatase and protein-tyrosine phosphatase dephosphorylates PGP to form phosphatidylglycerol (PG). Last, cardiolipin synthase catalyzes the synthesis of cardiolipin by transferring a phosphatidyl group from a second CDP-diacylglycerol to PG. It requires a divalent metal cation cofactor. Newly synthesized cardiolipins undergo remodeling, a process carried out by the enzyme tafazzin. A mutated tafazzin gene disrupts this post-synthetic remodeling and causes Barth syndrome (BTHS), an X-linked human disease (PMID: 16973164). BTHS patients seem to lack acyl specificity and consequently, many potential cardiolipin species can exist (PMID: 16226238).

Proteins:
Phosphatidate cytidylyltransferase 2 (CDS2, O95674); Cardiolipin synthase (CRLS1, Q9UJA2); CDP-diacylglycerol--glycerol-3-phosphate 3-phosphatidyltransferase, mitochondrial (PGS1, Q32NB8); Glycerol-3-phosphate acyltransferase 1, mitochondrial (GPAM, Q9HCL2); Glycerol-3-phosphate dehydrogenase [NAD(+)], cytoplasmic (GPD1, P21695); Phosphatidylglycerophosphatase and protein-tyrosine phosphatase 1 (PTPMT1, Q8WUK0); 1-acyl-sn-glycerol-3-phosphate acyltransferase epsilon (AGPAT5, Q9NUQ2)

Metabolites:
Anteisotridecanoyl-CoA; CDP-DG(a-13:0/i-17:0); CDP-DG(i-12:0/a-17:0); CL(a-13:0/i-17:0/i-12:0/a-17:0); Coenzyme A; Cytidine monophosphate; Cytidine triphosphate; Dihydroxyacetone phosphate; Glycerol 3-phosphate; Hydrogen Ion; Isoheptadecanoyl-CoA; LPA(a-13:0/0:0); NAD; NADH; PA(a-13:0/i-17:0); PG(a-13:0/i-17:0); PGP(a-13:0/i-17:0); Phosphate; Pyrophosphate; Water

Reactions and transport:
1. NADH + Dihydroxyacetone phosphate + Hydrogen Ion => NAD + Glycerol 3-phosphate; catalyst: Glycerol-3-phosphate dehydrogenase [NAD(+)], cytoplasmic (GPD1)
2. Anteisotridecanoyl-CoA + Glycerol 3-phosphate => Coenzyme A + LPA(a-13:0/0:0); catalyst: Glycerol-3-phosphate acyltransferase 1, mitochondrial (GPAM)
3. Isoheptadecanoyl-CoA + LPA(a-13:0/0:0) => Coenzyme A + PA(a-13:0/i-17:0); catalyst: 1-acyl-sn-glycerol-3-phosphate acyltransferase epsilon (AGPAT5)
4. Cytidine triphosphate + PA(a-13:0/i-17:0) => CDP-DG(a-13:0/i-17:0) + Pyrophosphate; catalyst: Phosphatidate cytidylyltransferase 2 (CDS2); EC 2.7.7.41
5. CDP-DG(a-13:0/i-17:0) + Glycerol 3-phosphate => Cytidine monophosphate + PGP(a-13:0/i-17:0); catalyst: CDP-diacylglycerol--glycerol-3-phosphate 3-phosphatidyltransferase, mitochondrial (PGS1); EC 2.7.8.5
6. Water + PGP(a-13:0/i-17:0) => Phosphate + PG(a-13:0/i-17:0); catalyst: Phosphatidylglycerophosphatase and protein-tyrosine phosphatase 1 (PTPMT1)
7. CDP-DG(i-12:0/a-17:0) + PG(a-13:0/i-17:0) => Cytidine monophosphate + CL(a-13:0/i-17:0/i-12:0/a-17:0); catalyst: Cardiolipin synthase (CRLS1)

Linked pathways:
Glycolysis via Dihydroxyacetone phosphate

References:
PMID 16678169, PMID 21173190, PMID 22409430, PMID 18238778, PMID 16460752, PMID 24549054, PMID 7772607, PMID 14702039, PMID 17974005